536232.3 (emmamglass/PATHGENN): Fatty Acid Degradation
Organism: Clostridium botulinum A2 str. Kyoto
5 reactions and 11 genes.
The model file names no subsystems; reactions are grouped by the subsystem or pathway that their identifiers have in BiGG, VMH, KEGG or MetaCyc, so a group may be only a fragment of its pathway.
The model names genes by KEGG entries, such as cba:CLB_3236. These are probably homologs, not this organism's own genes.

1. Acetyl-Coa C-Acyltransferase, Putative / 3-Ketoacyl-Coa Thiolase, Putative (rxn31210_c), EC 2.3.1.9
   2 Acetyl-CoA ⇌ Acetoacetyl-CoA + CoA  (cytosol)
   Genes: cba:CLB_3236

2. Butanoyl-CoA:oxygen 2-oxidoreductase (rxn31412_c), EC 1.3.3.6, 1.3.8.1, 1.3.99.-
   FAD + Butyryl-CoA ⇌ Crotonyl-CoA + FADH2  (cytosol)
   Genes: ctc:CTC_01387 or fnu:FN1424 or cby:CLM_3611 or cazo:G3A45_00360

3. Probable Enoyl-Coa Hydratase/Isomerase (rxn34630_c), EC 4.2.1.-, 4.2.1.17, 4.2.1.55
   H2O + Crotonyl-CoA ⇌ (S)-3-Hydroxybutyryl-CoA  (cytosol)
   Genes: cby:CLM_3614

4. primary_alcohol:NAD+ oxidoreductase (rxn05871_c), EC 1.1.1.1, 1.1.1.71
   1-Alcohol + NAD ⇌ RCHO + NADH + H+  (cytosol)
   Genes: tex:Teth514_0627 or mta:Moth_1911 or cby:CLM_0413 or dsa:Desal_0467

5. Aldehyde:NAD+ oxidoreductase (rxn15053_c), EC 1.2.1.3, 1.2.1.5
   H2O + NAD + RCHO ⇌ Fatty acid + NADH + 2 H+  (cytosol)
   Genes: cby:CLM_1257